# Phenylalanine metabolism - Listeria monocytogenes SLCC2376 (serotype 4c)
KEGG pathway lmon00360
Organism: Listeria monocytogenes SLCC2376 (serotype 4c) (Prokaryotes > Bacteria > Bacilli > Listeria)
Genes are placed on KEGG's reference pathway by orthology. The organism may not use every step.
Class: Metabolism > Amino acid metabolism

## Reactions
Phenylpyruvate <=> L-Phenylalanine. L-Phenylalanine + 2-Oxoglutarate <=> Phenylpyruvate + L-Glutamate (R00694, EC 2.6.1.1, 2.6.1.9). Catalysed by aspartate aminotransferase: aspB-1 (LMOSLCC2376_1859); histidinol-phosphate aminotransferase: hisC (LMOSLCC2376_1887).
D-Phenylalanine <=> Phenylpyruvate. D-Phenylalanine + 2-Oxoglutarate <=> Phenylpyruvate + D-Glutamate (R01582, EC 2.6.1.21). Catalysed by D-alanine transaminase: dat (LMOSLCC2376_1577).
2-Phenylacetamide => Phenylacetic acid. 2-Phenylacetamide + H2O <=> Phenylacetic acid + Ammonia (R02540, EC 3.5.1.4). Catalysed by amidase: LMOSLCC2376_2500.
